One subsystem of 412419.20 (emmamglass/Bacterial_Pathogens_GENRE_Database), a genome-scale metabolic model of Borrelia duttonii Ly: 3 reactions and 3 genes.
The model file names no subsystems; reactions are grouped by the subsystem or pathway that their identifiers have in BiGG, VMH, KEGG or MetaCyc, so a group may be only a fragment of its pathway.
Identifiers like bdu:BDU_347 are KEGG genes, often of other species, which seem to stand in for this genome's matching genes.

reaction | equation | compartment | EC | gene rule | PMID
NTP:pyruvate O2-phosphotransferase | NTP + Pyruvate <-> NDP + Phosphoenolpyruvate + H+ | cytosol | 2.7.1.40 | bdu:BDU_347 | -
Glyoxalase Ii | (R)-S-Lactoylglutathione + H2O <-> GSH + D-Lactate + H+ | cytosol | 3.1.2.6 | bcg:BCG9842_B1732 | -
Acylphosphatase | H2O + Acetylphosphate -> Phosphate + Acetate + H+ | cytosol | 3.6.1.7 | bdu:BDU_13012 | -

Genes: bdu:BDU_347, bcg:BCG9842_B1732, bdu:BDU_13012

Subsystem: Pyruvate metabolism